Path2Models BMID000000141914: Clavulanic acid biosynthesis
Organism: Brucella melitensis biotype 2 (strain ATCC 23457)
3 reactions and 3 genes.
The model assigns no subsystems; reactions are grouped by the KEGG pathway of their KEGG reaction, so a group may be only a fragment of its pathway. Arrows are two-way because the pipeline did not curate directions.

1. L-N2-(2-carboxyethyl)arginine cyclo-ligase (AMP-forming) (MNXR8175_i), EC 6.3.3.4
   H(+) + diphosphate(3-) + AMP + deoxyamidinoproclavaminic acid zwitterion ⇌ N(2)-(2-carboxyethyl)-L-arginine dizwitterion + ATP  (intracellular)
   Genes: MetaCyc_GJOX_1154_MONOMER
   KEGG R05467

2. R05465 (MNXR8632_i), EC 2.5.1.66
   H(+) + N(2)-(2-carboxyethyl)-L-arginine dizwitterion + phosphate ⇌ L-argininium(1+) + D-glyceraldehyde 3-phosphate  (intracellular)
   Genes: MetaCyc_GJOX_1841_MONOMER
   KEGG R05465

3. amidinoproclavaminate amidinohydrolase (MNXR8172_i), EC 3.5.3.22
   urea + proclavaminic acid zwitterion ⇌ amidinoproclavaminic acid zwitterion + H2O  (intracellular)
   Genes: MetaCyc_GJOX_1961_MONOMER
   KEGG R05357